One subsystem of Lactobacillus curvatus strain KG6 (Tjmoutinho/Lactobacillus), a genome-scale metabolic model of Latilactobacillus curvatus: 7 reactions and 5 genes.
The model file names no subsystems; reactions are grouped by the subsystem or pathway that their identifiers have in BiGG, VMH, KEGG or MetaCyc, so a group may be only a fragment of its pathway.

1. UDP-N-acetylmuramoyl-L-alanyl-D-glutamate:L-lysine gamma-ligase (ADP-forming), EC 6.3.2.7
   ATP + L-Lysine + UDP-N-acetylmuramoyl-L-alanyl-D-glutamate ⇌ ADP + Phosphate + H+ + UDP-N-acetylmuramoyl-L-alanyl-D-glutamyl-L-lysine  (cytosol)
   Genes: 28038__SBML_DOT0SBML_DOT__peg_._1404

2. Undecaprenyl-diphosphate phosphohydrolase, EC 3.6.1.27
   H2O + Bactoprenyl diphosphate → Phosphate + 2 H+ + Undecaprenylphosphate  (cytosol)
   Genes: 28038__SBML_DOT0SBML_DOT__peg_._631

3. UDPMurAc(oyl-L-Ala-D-gamma-Glu-L-Lys-D-Ala-D-Ala):undecaprenyl-phosphate phospho-N-acetylmuramoyl-pentapeptide-transferase, EC 2.7.8.13
   Undecaprenylphosphate + UDPMurAc(oyl-L-Ala-D-gamma-Glu-L-Lys-D-Ala-D-Ala) ⇌ UMP + MurAc(oyl-L-Ala-D-gamma-Glu-L-Lys-D-Ala-D-Ala)-diphospho- undecaprenol  (cytosol)
   Genes: 28038__SBML_DOT0SBML_DOT__peg_._757

4. UDP-N-acetylmuramoyl-L-alanyl-gamma-D-glutamyl-meso-2,6-diaminopimeloyl-D-alanyl-D-alanine:undecaprenyl-phosphate phospho-N-acetylmuramoyl-pentapeptide-transferase, EC 2.7.8.13
   Undecaprenylphosphate + UDP-N-acetylmuramoyl-L-alanyl-D-glutamyl-6-carboxy-L-lysyl-D-alanyl- D-alanine ⇌ UMP + Undecaprenyl-diphospho-N-acetylmuramoyl-L-alanyl-D-glutamyl-meso-2-6-diaminopimeloyl-D-alanyl-D-alanine  (cytosol)
   Genes: 28038__SBML_DOT0SBML_DOT__peg_._757

5. UDP-N-acetyl-D-glucosamine:undecaprenyl-diphospho-N-acetylmuramoyl-L-alanyl-gamma-D-glutamyl-meso-2,6-diaminopimeloyl-D-alanyl-D-alanine 4-beta-N-acetylglucosaminlytransferase, EC 2.4.1.227
   UDP-N-acetylglucosamine + Undecaprenyl-diphospho-N-acetylmuramoyl-L-alanyl-D-glutamyl-meso-2-6-diaminopimeloyl-D-alanyl-D-alanine ⇌ UDP + Undecaprenyl-diphospho-N-acetylmuramoyl--N-acetylglucosamine-L-ala-D-glu-meso-2-6-diaminopimeloyl-D-ala-D-ala  (cytosol)
   Genes: 28038__SBML_DOT0SBML_DOT__peg_._759

6. UDP-N-acetyl-D-glucosamine:N-acetyl-alpha-D-muramyl(oyl-L-Ala-gamma-D-Glu-L-Lys-D-Ala-D-Ala)-diphosphoundecaprenol 4-beta-N-acetylglucosaminlytransferase, EC 2.4.1.227
   UDP-N-acetylglucosamine + MurAc(oyl-L-Ala-D-gamma-Glu-L-Lys-D-Ala-D-Ala)-diphospho- undecaprenol ⇌ UDP + Undecaprenyl-diphospho-N-acetylmuramoyl-(N-acetylglucosamine)-L-alanyl-gamma-D-glutamyl-L-lysyl-D-alanyl-D-alanine  (cytosol)
   Genes: 28038__SBML_DOT0SBML_DOT__peg_._759

7. Undecaprenyl-diphospho-N-acetylmuramoyl-(N-acetylglucosamine)-L-alanyl-gamma-D-glutamyl-L-lysyl-D-alanyl-D-alanine:ammonia ligase (ADP-forming), EC 6.3.5.-
   ATP + NH3 + Undecaprenyl-diphospho-N-acetylmuramoyl-(N-acetylglucosamine)-L-alanyl-gamma-D-glutamyl-L-lysyl-D-alanyl-D-alanine → ADP + Phosphate + H+ + Undecaprenyl-diphospho-N-acetylmuramoyl-(N-acetylglucosamine)-L-alanyl-D-isoglutaminyl-L-lysyl-D-alanyl-D-alanine  (cytosol)
   Genes: 28038__SBML_DOT0SBML_DOT__peg_._1393

Subsystem: Peptidoglycan biosynthesis